One subsystem of Path2Models BMID000000140330, a genome-scale metabolic model of Nostoc sp. (strain PCC 7120 / UTEX 2576): 20 reactions and 28 genes.
The model assigns no subsystems; reactions are grouped by the KEGG pathway of their KEGG reaction, so a group may be only a fragment of its pathway. Arrows are two-way because the pipeline did not curate directions.

1. isocitrate hydro-lyase (cis-aconitate-forming), EC 4.2.1.3
   H2O + cis-aconitate(3-) <-> isocitrate(3-)  (intracellular)
   Genes: all1267
   KEGG R01900

2. citrate hydro-lyase (cis-aconitate-forming), EC 4.2.1.3, 4.2.1.4
   H2O + cis-aconitate(3-) <-> citrate  (intracellular)
   Genes: all1267
   KEGG R01325

3. acetyl-CoA:oxaloacetate C-acetyltransferase (thioester-hydrolysing), EC 2.3.3.1, 2.3.3.3, 4.1.3.7
   H2O + acetyl-CoA(4-) + oxaloacetate <-> H(+) + CoA + citrate  (intracellular)
   Genes: alr0222
   KEGG R00351

4. L-Glutamate:ammonia ligase (ADP-forming), EC 6.3.1.2
   H(+) + L-glutamine zwitterion + ADP + phosphate <-> NH4(+) + ATP + L-glutamate  (intracellular)
   Genes: alr2328 or all2934 or all4774
   KEGG R00253

5. Glycine:2-oxoglutarate aminotransferase, EC 2.6.1.4, 2.6.1.44
   2-oxoglutarate + glycine <-> glyoxylate + L-glutamate  (intracellular)
   Genes: alr1004
   KEGG R00372

6. L-glutamate:ferredoxin oxidoreductase (transaminating), EC 1.4.7.1
   2 H(+) + 2 reduced ferredoxin + 2-oxoglutarate + L-glutamine zwitterion <-> 2 oxidized ferredoxin + 2 L-glutamate  (intracellular)
   Genes: alr4344
   KEGG R00021

7. L-Serine:glyoxylate aminotransferase, EC 2.6.1.45
   L-serine + glyoxylate <-> glycine + 3-hydroxypyruvate  (intracellular)
   Genes: alr1004 or alr4806
   KEGG R00588

8. 5,10-Methylenetetrahydrofolate:glycine hydroxymethyltransferase, EC 2.1.2.1
   (6R)-5,10-methylenetetrahydrofolate + H2O + glycine <-> L-serine + (6S)-5,6,7,8-tetrahydrofolate  (intracellular)
   Genes: alr4806 or all4609
   KEGG R00945

9. 10-Formyltetrahydrofolate amidohydrolase, EC 3.5.1.10
   H2O + 10-formyltetrahydrofolate(2-) <-> H(+) + formate + (6S)-5,6,7,8-tetrahydrofolate  (intracellular)
   Genes: alr1623
   KEGG R00944

10. N-Formyl-L-aspartate amidohydrolase, EC 3.5.1.15, 3.5.1.8
   H2O + N-formyl-L-aspartate(2-) <-> formate + L-aspartate(1-)  (intracellular)
   Genes: alr3912
   KEGG R00526

11. glycine synthase, EC 1.4.4.2, 1.8.1.4, 2.1.2.10
   glycine + (6S)-5,6,7,8-tetrahydrofolate + NAD(+) <-> NADH(2-) + CO(2) + NH4(+) + (6R)-5,10-methylenetetrahydrofolate  (intracellular)
   Genes: all4608 or all4609
   KEGG R01221

12. (S)-malate:NAD+ oxidoreductase, EC 1.1.1.299, 1.1.1.37, 1.1.1.38
   H(+) + NADH(2-) + oxaloacetate <-> NAD(+) + (S)-malate  (intracellular)
   Genes: alr4322
   KEGG R00342

13. Glycolate:NAD+ oxidoreductase, EC 1.1.1.26, 1.1.1.29, 1.1.1.79
   H(+) + NADH(2-) + glyoxylate <-> glycolate + NAD(+)  (intracellular)
   Genes: all0170 or all0623 or all0624 or alr5269
   KEGG R00717

14. Glycolate:oxygen 2-oxidoreductase, EC 1.1.3.-, 1.1.3.15
   hydrogen peroxide + glyoxylate <-> glycolate + dioxygen  (intracellular)
   Genes: all0170 or all0623 or all0624 or alr5269
   KEGG R00475

15. 2-Phosphoglycolate phosphohydrolase, EC 3.1.3.18
   H2O + 2-phosphonatoglycolate(3-) <-> glycolate + phosphate  (intracellular)
   Genes: all0135 or all2681 or alr4944
   KEGG R01334

16. glycolate:NADP+ oxidoreductase, EC 1.1.1.26, 1.1.1.79
   H(+) + NADPH + glyoxylate <-> glycolate + NADP(+)  (intracellular)
   Genes: all0170 or all0623 or all0624 or alr5269
   KEGG R00465

17. glycolate:acceptor 2-oxidoreductase, EC 1.1.99.14
   AH2 + glyoxylate <-> glycolate + an oxidized electron acceptor  (intracellular)
   Genes: all0170 or all0623 or all0624 or alr5269
   KEGG R00476

18. D-Ribulose 1,5-bisphosphate oxygenase, EC 4.1.1.-, 4.1.1.39
   2 H(+) + 3-phospho-D-glycerate + 2-phosphonatoglycolate(3-) <-> D-ribulose 1,5-bisphosphate(4-) + dioxygen  (intracellular)
   Genes: alr1524 or alr1526 or all0955 or alr1077 or alr1362 or alr4786
   KEGG R03140

19. 4-hydroxy-2-oxoglutarate glyoxylate-lyase (pyruvate-forming), EC 4.1.1.3, 4.1.2.14, 4.1.3.16
   pyruvate + glyoxylate <-> 4-hydroxy-2-oxoglutarate(2-)  (intracellular)
   Genes: all4771
   KEGG R00470

20. ATP:(R)-glycerate 3-phosphotransferase, EC 2.7.1.31
   H(+) + 3-phospho-D-glycerate + ADP <-> D-glycerate + ATP  (intracellular)
   Genes: alr2873
   KEGG R01514

Genes: all1267, alr0222, alr4322, alr2328, all2934, all4774, alr2873, alr1004, alr4806, all4609, alr3912, all4771, alr1623, all0170, all0623, all0624, alr5269, alr1524, alr1526, all0955, alr1077, alr1362, alr4786, all0135, all2681, alr4944, all4608, alr4344

Subsystem: Glyoxylate and dicarboxylate metabolism